One subsystem of KBase model GCF_000012865.1, a genome-scale metabolic model of Carboxydothermus hydrogenoformans Z-2901: 7 reactions and 6 genes.
The model file names no subsystems; reactions are grouped by the subsystem or pathway that their identifiers have in BiGG, VMH, KEGG or MetaCyc, so a group may be only a fragment of its pathway.

1. Undecaprenyl-diphosphate phosphohydrolase, EC 3.6.1.27
   H2O + Bactoprenyl diphosphate -> Phosphate + 2 H+ + Undecaprenylphosphate  (cytosol)
   Genes: CHY_RS05385

2. UDPMurAc(oyl-L-Ala-D-gamma-Glu-L-Lys-D-Ala-D-Ala):undecaprenyl-phosphate phospho-N-acetylmuramoyl-pentapeptide-transferase, EC 2.7.8.13
   Undecaprenylphosphate + UDPMurAc(oyl-L-Ala-D-gamma-Glu-L-Lys-D-Ala-D-Ala) <-> UMP + MurAc(oyl-L-Ala-D-gamma-Glu-L-Lys-D-Ala-D-Ala)-diphospho- undecaprenol  (cytosol)
   Genes: CHY_RS09655

3. UDP-N-acetylmuramoyl-L-alanyl-gamma-D-glutamyl-meso-2,6-diaminopimeloyl-D-alanyl-D-alanine:undecaprenyl-phosphate phospho-N-acetylmuramoyl-pentapeptide-transferase, EC 2.7.8.13
   Undecaprenylphosphate + UDP-N-acetylmuramoyl-L-alanyl-D-glutamyl-6-carboxy-L-lysyl-D-alanyl- D-alanine <-> UMP + Undecaprenyl-diphospho-N-acetylmuramoyl-L-alanyl-D-glutamyl-meso-2-6-diaminopimeloyl-D-alanyl-D-alanine  (cytosol)
   Genes: CHY_RS09655

4. UDP-N-acetyl-D-glucosamine:undecaprenyl-diphospho-N-acetylmuramoyl-L-alanyl-gamma-D-glutamyl-meso-2,6-diaminopimeloyl-D-alanyl-D-alanine 4-beta-N-acetylglucosaminlytransferase, EC 2.4.1.227
   UDP-N-acetylglucosamine + Undecaprenyl-diphospho-N-acetylmuramoyl-L-alanyl-D-glutamyl-meso-2-6-diaminopimeloyl-D-alanyl-D-alanine <-> UDP + Undecaprenyl-diphospho-N-acetylmuramoyl--N-acetylglucosamine-L-ala-D-glu-meso-2-6-diaminopimeloyl-D-ala-D-ala  (cytosol)
   Genes: CHY_RS09640

5. Undecaprenyl-diphospho-N-acetylmuramoyl-(N-acetylglucosamine)-, EC 6.3.1.2
   ATP + NH3 + Undecaprenyl-diphospho-N-acetylmuramoyl--N-acetylglucosamine-L-ala-D-glu-meso-2-6-diaminopimeloyl-D-ala-D-ala -> ADP + Phosphate + H+ + Undecaprenyl-diphospho-N-acetylmuramoyl-(N-acetylglucosamine)-L-alanyl-D-glutaminyl-meso-2,6-diaminopimeloyl-D-alanyl-D-alanine  (cytosol)
   Genes: CHY_RS03210 and CHY_RS03220 and CHY_RS03180

6. UDP-N-acetyl-D-glucosamine:N-acetyl-alpha-D-muramyl(oyl-L-Ala-gamma-D-Glu-L-Lys-D-Ala-D-Ala)-diphosphoundecaprenol 4-beta-N-acetylglucosaminlytransferase, EC 2.4.1.227
   UDP-N-acetylglucosamine + MurAc(oyl-L-Ala-D-gamma-Glu-L-Lys-D-Ala-D-Ala)-diphospho- undecaprenol <-> UDP + Undecaprenyl-diphospho-N-acetylmuramoyl-(N-acetylglucosamine)-L-alanyl-gamma-D-glutamyl-L-lysyl-D-alanyl-D-alanine  (cytosol)
   Genes: CHY_RS09640

7. Undecaprenyl-diphospho-N-acetylmuramoyl-(N-acetylglucosamine)-L-alanyl-gamma-D-glutamyl-L-lysyl-D-alanyl-D-alanine:ammonia ligase (ADP-forming), EC 6.3.5.-
   ATP + NH3 + Undecaprenyl-diphospho-N-acetylmuramoyl-(N-acetylglucosamine)-L-alanyl-gamma-D-glutamyl-L-lysyl-D-alanyl-D-alanine -> ADP + Phosphate + H+ + Undecaprenyl-diphospho-N-acetylmuramoyl-(N-acetylglucosamine)-L-alanyl-D-isoglutaminyl-L-lysyl-D-alanyl-D-alanine  (cytosol)
   Genes: CHY_RS03210 and CHY_RS03220 and CHY_RS03180

Subsystem: Peptidoglycan biosynthesis